One subsystem of Path2Models BMID000000141505, a genome-scale metabolic model of Citrobacter koseri (strain ATCC BAA-895 / CDC 4225-83 / SGSC4696): 16 reactions and 23 genes.
The model assigns no subsystems; reactions are grouped by the KEGG pathway of their KEGG reaction, so a group may be only a fragment of its pathway. Arrows are two-way because the pipeline did not curate directions.

1. Acetyl-CoA:acetyl-CoA C-acetyltransferase, EC 2.3.1.16, 2.3.1.9
   CoA + acetoacetyl-CoA(4-) <-> 2 acetyl-CoA(4-)  (intracellular)
   Genes: CKO_RS02410 [CKO_00545] or CKO_RS18025 [CKO_04222]

2. 1-Deoxy-D-xylulose-5-phosphate pyruvate-lyase (carboxylating), EC 2.2.1.7
   H(+) + pyruvate + D-glyceraldehyde 3-phosphate <-> CO(2) + 1-deoxy-D-xylulose 5-phosphate(2-)  (intracellular)
   Genes: dxs [CKO_02741] or MetaCyc_GJ8L_2734_MONOMER

3. 1-Deoxy-D-xylulose-5-phosphate isomeroreductase, EC 1.1.1.267
   H(+) + NADPH + 1-deoxy-D-xylulose 5-phosphate(2-) <-> 2-C-methyl-D-erythritol 4-phosphate(2-) + NADP(+)  (intracellular)
   Genes: ispC [CKO_03194] or MetaCyc_GJ8L_3187_MONOMER

4. CTP: 2-C-Methyl-D-erythritol 4-phosphate cytidylyltransferase, EC 2.7.7.60
   H(+) + diphosphate(3-) + 4-CDP-2-C-methyl-D-erythritol(2-) <-> H(+) + 2-C-methyl-D-erythritol 4-phosphate(2-) + CTP(3-)  (intracellular)
   Genes: ispD [CKO_04108] or MetaCyc_GJ8L_4098_MONOMER

5. dimethyallyl diphosphate:NADP+ oxidoreductase, EC 1.17.1.2
   Dimethylallyl diphosphate + H2O + NADP(+) <-> H(+) + NADPH + 1-hydroxy-2-methyl-2-(E)-butenyl 4-diphosphate  (intracellular)
   Genes: ispH [CKO_03363] or MetaCyc_GJ8L_3356_MONOMER

6. (E)-4-hydroxy-3-methylbut-2-en-1-yl-diphosphate:oxidized ferredoxin oxidoreductase (hydrating), EC 1.17.7.1
   H(+) + 2-C-methyl-D-erythritol 2,4-cyclic diphosphate(2-) + 2 reduced ferredoxin <-> 2 oxidized ferredoxin + H2O + 1-hydroxy-2-methyl-2-(E)-butenyl 4-diphosphate  (intracellular)
   Genes: ispG [CKO_00270] or MetaCyc_GJ8L_270_MONOMER

7. R08210, EC 1.17.1.2
   Dimethylallyl diphosphate + H2O + NAD(+) <-> H(+) + NADH(2-) + 1-hydroxy-2-methyl-2-(E)-butenyl 4-diphosphate  (intracellular)
   Genes: ispH [CKO_03363]

8. isopentenyl-diphosphate:NAD(P)+ oxidoreductase, EC 1.17.1.2
   H2O + NADP(+) + Isopentenyl diphosphate <-> H(+) + NADPH + 1-hydroxy-2-methyl-2-(E)-butenyl 4-diphosphate  (intracellular)
   Genes: ispH [CKO_03363] or MetaCyc_GJ8L_3356_MONOMER

9. isopentenyl-diphosphate:NAD+ oxidoreductase, EC 1.17.1.2
   H2O + NAD(+) + Isopentenyl diphosphate <-> H(+) + NADH(2-) + 1-hydroxy-2-methyl-2-(E)-butenyl 4-diphosphate  (intracellular)
   Genes: ispH [CKO_03363]

10. ATP:4-(Cytidine 5'-diphospho)-2-C-methyl-D-erythritol 2-phosphotransferase, EC 2.7.1.148
   H(+) + 4-CDP-2-C-methyl-D-erythritol 2-phosphate + ADP <-> 4-CDP-2-C-methyl-D-erythritol(2-) + ATP  (intracellular)
   Genes: ispE [CKO_01272] or MetaCyc_GJ8L_1269_MONOMER

11. 2-Phospho-4-(cytidine 5'-diphospho)-2-C-methyl-D-erythritol CMP-lyase (cyclizing), EC 4.6.1.12
   4-CDP-2-C-methyl-D-erythritol 2-phosphate <-> 2-C-methyl-D-erythritol 2,4-cyclic diphosphate(2-) + CMP  (intracellular)
   Genes: ispF [CKO_04107] or MetaCyc_GJ8L_4097_MONOMER

12. Isopentenyl-diphosphate delta3-delta2-isomerase, EC 5.3.3.2
   Dimethylallyl diphosphate <-> Isopentenyl diphosphate  (intracellular)
   Genes: idi [CKO_04250] or MetaCyc_GJ8L_4236_MONOMER

13. GPPSYN-RXN, EC 2.5.1.1, 2.5.1.10, 2.5.1.29
   Dimethylallyl diphosphate + Isopentenyl diphosphate <-> Geranyl diphosphate + diphosphate(3-)  (intracellular)
   Genes: ispA [CKO_02740] or MetaCyc_GJ8L_2733_MONOMER

14. Geranyl-diphosphate:isopentenyl-diphosphate geranyltrans-transferase, EC 2.5.1.1, 2.5.1.10, 2.5.1.29
   Geranyl diphosphate + Isopentenyl diphosphate <-> diphosphate(3-) + Farnesyl diphosphate  (intracellular)
   Genes: ispA [CKO_02740] or MetaCyc_GJ8L_2733_MONOMER

15. (2E,6E)-farnesyl-diphosphate:isopentenyl-diphosphate cistransferase (adding 8 isopentenyl units), EC 2.5.1.31
   Farnesyl diphosphate + 8 Isopentenyl diphosphate <-> 8 diphosphate(3-) + Undecaprenyl diphosphate  (intracellular)
   Genes: ispU [CKO_03192] or MetaCyc_GJ8L_3185_MONOMER

16. (2E,6E)-farnesyl-diphosphate:isopentenyl-diphosphate farnesyltranstransferase (adding 5 isopentenyl units), EC 2.5.1.90
   Farnesyl diphosphate + 5 Isopentenyl diphosphate <-> 5 diphosphate(3-) + all-trans-Octaprenyl diphosphate  (intracellular)
   Genes: CKO_04590

Subsystem: Terpenoid backbone biosynthesis